One subsystem of Lactobacillus coryniformis subsp. coryniformis KCTC 3167 = DSM 20001 (Tjmoutinho/Lactobacillus), a genome-scale metabolic model of Loigolactobacillus coryniformis subsp. coryniformis KCTC 3167 = DSM 20001: 4 reactions and 2 genes.
The model file names no subsystems; reactions are grouped by the subsystem or pathway that their identifiers have in BiGG, VMH, KEGG or MetaCyc, so a group may be only a fragment of its pathway.

1. rxn04779, EC 3.5.4.-
   H2O + H+ + Cyromazine <-> NH3 + N-Cyclopropylammeline  (cytosol)
   Genes: 913848_._6_._peg_._289

2. rxn04780, EC 3.5.4.-
   H2O + H+ + N-Cyclopropylammeline <-> NH3 + N-Cyclopropylammelide  (cytosol)
   Genes: 913848_._6_._peg_._289

3. rxn04781, EC 3.5.4.-
   H2O + H+ + N-Cyclopropylammelide <-> Cyanuric acid + Cyclopropylamine  (cytosol)
   Genes: 913848_._6_._peg_._289

4. biuret amidohydrolase, EC 3.5.1.84
   H2O + Biuret <-> NH3 + Allophanate  (cytosol)
   Genes: 913848_._6_._peg_._2182

Genes: 913848_._6_._peg_._289, 913848_._6_._peg_._2182

Subsystem: Atrazine degradation